# Arginine biosynthesis - Calothrix sp. 336/3
KEGG pathway calh00220
Organism: Calothrix sp. 336/3 (Prokaryotes > Bacteria > Cyanobacteriota > Calothrix)
Projected from a reference pathway through KEGG orthologs, so not all of it need apply to this organism.
Class: Metabolism > Amino acid metabolism

Ornithine-ammonia cycle (module M00978, complete in this genome)
1) Ammonia => L-Glutamine. ATP + L-Glutamate + Ammonia <=> ADP + Orthophosphate + L-Glutamine (R00253, EC 6.3.1.2). Catalysed by glutamine synthetase: IJ00_25525.
2) L-Glutamine => Carbamoyl phosphate. 2 ATP + L-Glutamine + HCO3- + H2O <=> 2 ADP + Orthophosphate + L-Glutamate + Carbamoyl phosphate (R00575, EC 6.3.5.5). Catalysed by carbamoyl-phosphate synthase large subunit: carB (IJ00_17345); carbamoyl-phosphate synthase small subunit: IJ00_24335.
3) Carbamoyl phosphate => L-Citrulline. Carbamoyl phosphate + L-Ornithine <=> Orthophosphate + L-Citrulline (R01398, EC 2.1.3.3). Catalysed by ornithine carbamoyltransferase: IJ00_13615.
4) L-Citrulline => N-(L-Arginino)succinate. ATP + L-Citrulline + L-Aspartate <=> AMP + Diphosphate + N-(L-Arginino)succinate (R01954, EC 6.3.4.5). Catalysed by argininosuccinate synthase: IJ00_20890.
5) N-(L-Arginino)succinate => L-Arginine. N-(L-Arginino)succinate <=> Fumarate + L-Arginine (R01086, EC 4.3.2.1). Catalysed by argininosuccinate lyase: IJ00_15755.
6) L-Arginine => CO2 + Ammonia. L-Arginine + 2 H2O <=> L-Ornithine + CO2 + 2 Ammonia (R13308, EC 3.5.3.27). Catalysed by arginine dihydrolase / ornithine cyclodeaminase: IJ00_24475.

Ornithine biosynthesis, glutamate => ornithine (module M00028, complete in this genome)
1) L-Glutamate => N-Acetyl-L-glutamate. Acetyl-CoA + L-Glutamate <=> CoA + N-Acetyl-L-glutamate (R00259, EC 2.3.1.1). Catalysed by amino-acid N-acetyltransferase: IJ00_01440; glutamate N-acetyltransferase / amino-acid N-acetyltransferase: IJ00_01260.
2) N-Acetyl-L-glutamate => N-Acetyl-L-glutamate 5-phosphate. ATP + N-Acetyl-L-glutamate <=> ADP + N-Acetyl-L-glutamate 5-phosphate (R02649, EC 2.7.2.8). Catalysed by acetylglutamate kinase: IJ00_04530.
3) N-Acetyl-L-glutamate 5-phosphate => N-Acetyl-L-glutamate 5-semialdehyde. N-Acetyl-L-glutamate 5-semialdehyde + Orthophosphate + NADP+ <=> N-Acetyl-L-glutamate 5-phosphate + NADPH + H+ (R03443, EC 1.2.1.38). Catalysed by N-acetyl-gamma-glutamyl-phosphate reductase: argC (IJ00_23705).
4) N-Acetyl-L-glutamate 5-semialdehyde => N-Acetylornithine. N-Acetylornithine + 2-Oxoglutarate <=> N-Acetyl-L-glutamate 5-semialdehyde + L-Glutamate (R02283, EC 2.6.1.11). Catalysed by acetylornithine/N-succinyldiaminopimelate aminotransferase: IJ00_18875.
5) N-Acetylornithine <=> L-Ornithine. N-Acetylornithine + L-Glutamate <=> L-Ornithine + N-Acetyl-L-glutamate (R02282, EC 2.3.1.35). Catalysed by glutamate N-acetyltransferase / amino-acid N-acetyltransferase: IJ00_01260.

Further reactions
* L-Glutamate <=> Ammonia. L-Glutamate + NAD+ + H2O <=> 2-Oxoglutarate + Ammonia + NADH + H+ (R00243, EC 1.4.1.3). Catalysed by glutamate dehydrogenase (NAD(P)+): IJ00_22535.
* L-Glutamate <=> Ammonia. L-Glutamate + NADP+ + H2O <=> 2-Oxoglutarate + Ammonia + NADPH + H+ (R00248, EC 1.4.1.3). Catalysed by glutamate dehydrogenase (NAD(P)+): IJ00_22535.
* L-Glutamine => Ammonia. L-Glutamine + H2O <=> L-Glutamate + Ammonia (R00256, EC 3.5.1.2, 6.3.5.5). Catalysed by glutaminase: IJ00_14780, IJ00_16410; carbamoyl-phosphate synthase large subunit: carB; carbamoyl-phosphate synthase small subunit: IJ00_24335; phosphoribosylformylglycinamidine synthase subunit PurQ / glutaminase: IJ00_22225.
* Urea => Ammonia + HCO3-. Urea + 2 H2O <=> HCO3- + 2 Ammonia (R13420, EC 3.5.1.5). Catalysed by urease subunit alpha: ureC (IJ00_11690); urease subunit beta: IJ00_11705; urease subunit gamma: ureA (IJ00_11710).
* 2-Oxoglutarate => L-Glutamate. L-Aspartate + 2-Oxoglutarate <=> Oxaloacetate + L-Glutamate (R00355, EC 2.6.1.1). Catalysed by aspartate aminotransferase: IJ00_16395.

Modules complete in this genome
* Ornithine biosynthesis, glutamate => ornithine (M00028)
* Arginine biosynthesis, ornithine => arginine (M00844)
* Ornithine-ammonia cycle (M00978)
